Fatty acid activation in an organism or community that the file does not name
Subsystem of SRR9206456.asm1 (Gibbons-Lab/2021_microbiome_course_data), a genome-scale metabolic model of an organism or community that the file does not name. It holds 5 reactions and 5 genes.
The model file names no subsystems; reactions are grouped by the subsystem or pathway that their identifiers have in BiGG, VMH, KEGG or MetaCyc, so a group may be only a fragment of its pathway.

1. Fatty acid  CoA ligase  hexadecanoate, EC 6.2.1.3
   ATP + CoA + Hexadecanoate (n-C16:0) => AMP + Palmitoyl-CoA (n-C16:0CoA) + Diphosphate  (cytosol)
   Genes: k141_37_33 or k141_3_36 or k141_49_191 or k141_84_73 or k141_91_59
   Rhea 30751, 30752; KEGG R01280; MetaNetX MNXR99153

2. Fatty acid  CoA ligase  hexadecenoate
   ATP + CoA + Hexadecenoate (n-C16:1) => AMP + Hexadecenoyl-CoA (n-C16:1CoA) + Diphosphate  (cytosol)
   Genes: k141_37_33 or k141_3_36 or k141_49_191 or k141_84_73 or k141_91_59
   MetaNetX MNXR99156

3. Fatty acid  CoA ligase  octadecanoate, EC 6.2.1.3
   ATP + CoA + Octadecanoate (n-C18:0) => AMP + Diphosphate + Stearoyl-CoA (n-C18:0CoA)  (cytosol)
   Genes: k141_37_33 or k141_49_191 or k141_84_73 or k141_91_59
   Rhea 33615, 33616; MetaNetX MNXR99164

4. Fatty acid  CoA ligase  octadecenoate
   ATP + CoA + Octadecenoate (n-C18:1) => AMP + Octadecenoyl-CoA (n-C18:1CoA) + Diphosphate  (cytosol)
   Genes: k141_37_33 or k141_3_36 or k141_49_191 or k141_84_73 or k141_91_59
   MetaNetX MNXR99168

5. Fatty-acid--CoA ligase (octanoate), EC 6.2.1.3
   ATP + CoA + Octanoate (n-C8:0) => AMP + Octanoyl-CoA (n-C8:0CoA) + Diphosphate  (cytosol)
   Genes: k141_49_191 or k141_84_73 or k141_91_59
   Rhea 33631, 33632; MetaNetX MNXR99205

Genes: k141_37_33, k141_3_36, k141_49_191, k141_84_73, k141_91_59